MegaModel for ASV01569 from 3 GCFs (ModelSEED/ProjectNotebooks): Methionine Metabolism
Organism: Lactobacillus ultunensis DSM 16047
7 reactions and 9 genes.
The model file names no subsystems; reactions are grouped by the subsystem or pathway that their identifiers have in BiGG, VMH, KEGG or MetaCyc, so a group may be only a fragment of its pathway.

reaction | equation | compartment | EC | gene rule | PMID
homoserine O-succinyltransferase | Succinyl-CoA + L-homoserine → O-Succinyl-L-homoserine + CoA | cytosol | 2.3.1.46 | 525365.3.1278.peg | -
S-ribosylhomocysteine cleavage enzyme | S-Ribosyl-L-homocysteine → 4,5-dihydroxy-2,3-pentanedione + L-homocysteine | cytosol | 4.4.1.21 | 525365.3.peg.417 | -
Cystathionine Beta-Synthase | L-serine + L-homocysteine → L-cystathionine + H2O | cytosol | 4.2.1.22 | 525365.3.1279_5.peg | -
cystathionine b-lyase | L-cystathionine + H2O → L-homocysteine + Ammonium + Pyruvate | cytosol | 4.4.1.8 | 525365.3.320_12.peg | -
homocysteine S-methyltransferase | S-Adenosyl-L-methionine + L-homocysteine → S-Adenosyl-L-homocysteine + H+ + L-methionine | cytosol | 2.1.1.10 | 525365.3.307.peg or 525365.3.332.peg | -
Methionine Adenosyltransferase | ATP + H2O + L-methionine → S-Adenosyl-L-methionine + phosphate + Diphosphate | cytosol | 2.5.1.6 | 525365.3.peg.1185 | -
Homocysteine Methyltransferase | S-Methyl-L-methionine + L-homocysteine → H+ + 2 L-methionine | cytosol | 2.1.1.10 | LAC30SC_RS05120 or WP_013641836.1 | -